MetaCyc:L-tyrosine degradation I in an organism or community that the file does not name
Subsystem of Model Exported from COBRA Toolbox (emilpaulitz/PCM), a genome-scale metabolic model of an organism or community that the file does not name. It holds 8 reactions and 4 genes.

1. L-tyrosine:2-oxoglutarate aminotransferase
   alpha-Ketoglutarate, 2-Oxoglutarate + H+, proton + L-Tyrosine → Glutamate + 3-(4-Hydroxyphenyl)pyruvate  (chloroplast)
   Genes: ATBla_1_2G22170

2. L-tyrosine:2-oxoglutarate aminotransferase (reversible)
   Glutamate + 3-(4-Hydroxyphenyl)pyruvate → alpha-Ketoglutarate, 2-Oxoglutarate + H+, proton + L-Tyrosine  (chloroplast)
   Genes: ATBla_1_2G22170

3. L-tyrosine:2-oxoglutarate aminotransferase
   alpha-Ketoglutarate, 2-Oxoglutarate + H+, proton + L-Tyrosine → Glutamate + 3-(4-Hydroxyphenyl)pyruvate  (chloroplast)
   Genes: ATBla_1_4G38830

4. L-tyrosine:2-oxoglutarate aminotransferase (reversible)
   Glutamate + 3-(4-Hydroxyphenyl)pyruvate → alpha-Ketoglutarate, 2-Oxoglutarate + H+, proton + L-Tyrosine  (chloroplast)
   Genes: ATBla_1_4G38830

5. L-tyrosine:2-oxoglutarate aminotransferase
   alpha-Ketoglutarate, 2-Oxoglutarate + H+, proton + L-Tyrosine → Glutamate + 3-(4-Hydroxyphenyl)pyruvate  (chloroplast)
   Genes: ATBla_1_5G18720

6. L-tyrosine:2-oxoglutarate aminotransferase (reversible)
   Glutamate + 3-(4-Hydroxyphenyl)pyruvate → alpha-Ketoglutarate, 2-Oxoglutarate + H+, proton + L-Tyrosine  (chloroplast)
   Genes: ATBla_1_5G18720

7. 4-fumarylacetoacetate fumarylhydrolase
   2 H+, proton + Acetoacetate + Fumarate → H2O, water + 4-Fumarylacetoacetate  (chloroplast)
   Note: Evidence and GPR from Uniprot or BRENDA

8. 4-hydroxyphenylpyruvate:oxygen oxidoreductase (hydroxylating,decarboxylating); 1.13.11.27
   O2, oxygen + 3-(4-Hydroxyphenyl)pyruvate → Homogentisate + CO2, carbon dioxide  (chloroplast)
   Genes: At1g06570